CA (cumbof/muODE): PWY-8184
Organism: an organism or community that the file does not name
3 reactions and 1 gene.

1. L-Leucine:2-oxoglutarate aminotransferase, EC 2.6.1.42
   2-Oxoglutarate + L-Leucine <-> L-Glutamate + 4MOP  (cytosol)
   Genes: AAVN02000007_1_38

2. L-Valine:2-oxoglutarate aminotransferase, EC 2.6.1.42
   2-Oxoglutarate + L-Valine <-> L-Glutamate + 3-Methyl-2-oxobutanoate  (cytosol)
   Genes: AAVN02000007_1_38

3. L-Isoleucine:2-oxoglutarate aminotransferase, EC 2.6.1.42
   2-Oxoglutarate + L-Isoleucine <-> L-Glutamate + 3MOP  (cytosol)
   Genes: AAVN02000007_1_38